Carotenoid biosynthesis - Halorubrum sp. BOL3-1
KEGG pathway halb00906
Organism: Halorubrum sp. BOL3-1 (Prokaryotes > Archaea > Methanobacteriota > Halorubrum)
Genes are placed on KEGG's reference pathway by orthology. The organism may not use every step.
Class: Metabolism > Metabolism of terpenoids and polyketides

Bacterioruberin biosynthesis, archaea, lycopene => bacterioruberin (module M01041, complete in this genome):
1) Lycopene => Dihydroisopentenyldehydrorhodopin. Dimethylallyl diphosphate + Lycopene + H2O <=> Dihydroisopentenyldehydrorhodopin + Diphosphate (R12285, EC 2.5.1.150). Catalysed by lycopene elongase/hydratase (dihydrobisanhydrobacterioruberin-forming): EKH57_01635.
2) Dihydroisopentenyldehydrorhodopin => Isopentenyldehydrorhodopin. Dihydroisopentenyldehydrorhodopin + Acceptor <=> Isopentenyldehydrorhodopin + Reduced acceptor (R12708, EC 1.3.99.37). Catalysed by 1-hydroxy-2-isopentenylcarotenoid 3,4-desaturase: crtI (EKH57_08510), crtI (EKH57_01630).
3) Isopentenyldehydrorhodopin => Dihydrobisanhydrobacterioruberin. Dimethylallyl diphosphate + Isopentenyldehydrorhodopin + H2O <=> Dihydrobisanhydrobacterioruberin + Diphosphate (R12286, EC 2.5.1.150). Catalysed by lycopene elongase/hydratase (dihydrobisanhydrobacterioruberin-forming): EKH57_01635.
4) Dihydrobisanhydrobacterioruberin => Bisanhydrobacterioruberin. Dihydrobisanhydrobacterioruberin + Acceptor <=> Bisanhydrobacterioruberin + Reduced acceptor (R12709, EC 1.3.99.37). Catalysed by 1-hydroxy-2-isopentenylcarotenoid 3,4-desaturase: crtI.
5) Bisanhydrobacterioruberin => Monoanhydrobacterioruberin. Monoanhydrobacterioruberin <=> Bisanhydrobacterioruberin + H2O (R12712, EC 4.2.1.161). Catalysed by bisanhydrobacterioruberin hydratase: EKH57_01640.
6) Monoanhydrobacterioruberin => Bacterioruberin. Bacterioruberin <=> Monoanhydrobacterioruberin + H2O (R12711, EC 4.2.1.161). Catalysed by bisanhydrobacterioruberin hydratase: EKH57_01640.

Zeaxanthin biosynthesis, lycopene => beta-carotene => zeaxanthin (module M01045, partly present):
1) Lycopene <=> gamma-Carotene (R05341, EC 5.5.1.19). Catalysed by lycopene beta-cyclase: EKH57_10895.
2) gamma-Carotene <=> beta-Carotene (R03824, EC 5.5.1.19). Catalysed by lycopene beta-cyclase: EKH57_10895.
3) beta-Carotene => beta-Cryptoxanthin. Reaction R07558. No gene is listed for this step.
4) beta-Cryptoxanthin => Zeaxanthin. Reaction R07559. No gene is listed for this step.

Further reactions:
Geranylgeranyl diphosphate => Prephytoene diphosphate. 2 Geranylgeranyl diphosphate <=> Diphosphate + Prephytoene diphosphate (R02065, EC 2.5.1.32). Catalysed by 15-cis-phytoene synthase: EKH57_12700.
Prephytoene diphosphate => 15-cis-Phytoene. Prephytoene diphosphate <=> Diphosphate + 15-cis-Phytoene (R04218, EC 2.5.1.32). Catalysed by 15-cis-phytoene synthase: EKH57_12700.
Prephytoene diphosphate => 15-cis-Phytoene. Prephytoene diphosphate <=> all-trans-Phytoene + Diphosphate (R07270, EC 2.5.1.32). Catalysed by 15-cis-phytoene synthase: EKH57_12700.

Modules complete in this genome:
Bacterioruberin biosynthesis, archaea, lycopene => bacterioruberin (M01041)
